One subsystem of Path2Models BMID000000141506, a genome-scale metabolic model of Prochlorococcus marinus (strain NATL1A): 12 reactions and 7 genes.
The model assigns no subsystems; reactions are grouped by the KEGG pathway of their KEGG reaction, so a group may be only a fragment of its pathway. Arrows are two-way because the pipeline did not curate directions.

1. L-Isoleucine:oxygen oxidoreductase (deaminating), EC 1.4.3.2
   H2O + L-isoleucine zwitterion + dioxygen <=> NH4(+) + hydrogen peroxide + (S)-3-methyl-2-oxovalerate  (intracellular)
   Genes: NATL1_10051

2. L-Isoleucine:2-oxoglutarate aminotransferase, EC 2.6.1.42, 2.6.1.67
   2-oxoglutarate + L-isoleucine zwitterion <=> (S)-3-methyl-2-oxovalerate + L-glutamate  (intracellular)
   Genes: NATL1_10051

3. R07603, EC 1.2.4.4
   2 H(+) + (S)-3-methyl-2-oxovalerate + Thiamine diphosphate <=> CO(2) + 2-Methyl-1-hydroxybutyl-TPP  (intracellular)
   Genes: NATL1_17171

4. R07604, EC 1.2.4.4
   H(+) + [Dihydrolipoyllysine-residue (2-methylpropanoyl)transferase] S-(2-methylbutanoyl)dihydrolipoyllysine + Thiamine diphosphate <=> 2-Methyl-1-hydroxybutyl-TPP + Enzyme N6-(lipoyl)lysine  (intracellular)
   Genes: NATL1_17171

5. enzyme N6-(dihydrolipoyl)lysine:NAD+ oxidoreductase, EC 1.8.1.4
   H(+) + NADH(2-) + Enzyme N6-(lipoyl)lysine <=> dihydrolipoylprotein + NAD(+)  (intracellular)
   Genes: NATL1_17171 or NATL1_04561 or NATL1_09511 or NATL1_17081

6. (S)-2-methylbutanoyl-CoA:enzyme N6-(dihydrolipoyl)lysine S-(2-methylbutanoyl)transferase, EC 2.3.1.168
   dihydrolipoylprotein + 2-methylbutanoyl-CoA <=> CoA + [Dihydrolipoyllysine-residue (2-methylpropanoyl)transferase] S-(2-methylbutanoyl)dihydrolipoyllysine  (intracellular)
   Genes: NATL1_17171

7. (S)-Methylmalonate semialdehyde:NAD+ oxidoreductase, EC 1.2.1.3
   H2O + NAD(+) + (S)-methylmalonate semialdehyde <=> 2 H(+) + NADH(2-) + methylmalonate(2-)  (intracellular)
   Genes: NATL1_04241

8. 3-Hydroxy-2-methylpropanoate:NAD+ oxidoreductase, EC 1.1.1.31, 1.1.1.35
   3-hydroxy-2-isobutyrate + NAD(+) <=> H(+) + NADH(2-) + (S)-methylmalonate semialdehyde  (intracellular)
   Genes: NATL1_08981

9. L-leucine:NAD+ oxidoreductase (deaminating), EC 1.4.1.9
   H(+) + NADH(2-) + NH4(+) + 4-methyl-2-oxopentanoate <=> L-leucine zwitterion + H2O + NAD(+)  (intracellular)
   Genes: NATL1_10051

10. L-Leucine:2-oxoglutarate aminotransferase, EC 2.6.1.42, 2.6.1.6, 2.6.1.67
   4-methyl-2-oxopentanoate + L-glutamate <=> L-leucine zwitterion + 2-oxoglutarate  (intracellular)
   Genes: NATL1_10051

11. L-Valine:2-oxoglutarate aminotransferase, EC 2.6.1.42, 2.6.1.6
   3-methyl-2-oxobutanoate + L-glutamate <=> L-valine zwitterion + 2-oxoglutarate  (intracellular)
   Genes: NATL1_10051

12. L-Valine:NAD+ oxidoreductase(deaminating), EC 1.4.1.23, 1.4.1.9
   H(+) + NADH(2-) + NH4(+) + 3-methyl-2-oxobutanoate <=> L-valine zwitterion + H2O + NAD(+)  (intracellular)
   Genes: NATL1_10051

Subsystem: Valine, leucine and isoleucine degradation